OPyruModel (HelgeMonsson/MasterThesis): Methylglyoxal Metabolism
Organism: Escherichia coli str. K-12 substr. MG1655
9 reactions and 10 genes.
The model file names no subsystems; reactions are grouped by the subsystem or pathway that their identifiers have in BiGG, VMH, KEGG or MetaCyc, so a group may be only a fragment of its pathway.

- Aminoacetone + H2O + O2 → Hydrogen peroxide + Methylglyoxal + Ammonium in the cytosol. Aminoacetone:oxygen oxidoreductase(deaminating)(flavin-containing) (EC 1.4.3.21, 1.4.3.4, 1.4.3.6), no gene assigned.
- H+ + Methylglyoxal + Nicotinamide adenine dinucleotide phosphate - reduced → Acetol cytosol + Nicotinamide adenine dinucleotide phosphate in the cytosol. Aldose reductase (methylglyoxal) (EC 1.1.1, 1.1.1.-), encoded by dkgA [b3012] or dkgB [b0207] or yeaE [b1781] or gpr [b3001].
- H+ + Methylglyoxal + Nicotinamide adenine dinucleotide - reduced → Acetol cytosol + Nicotinamide adenine dinucleotide in the cytosol. Aldose reductase (methylglyoxal) (nadh), encoded by ydjG [b1771].
- H2O + Methylglyoxal → H+ + D-Lactate in the cytosol. Glyoxalase III (EC 4.2.1.130), encoded by hchA [b1967].
- H+ + Methylglyoxal + Nicotinamide adenine dinucleotide - reduced → D-Lactaldehyde + Nicotinamide adenine dinucleotide in the cytosol. D-Lactaldehyde:NAD+ 1-oxidoreductase (EC 1.1.1.78, 1.1.1.79), encoded by gldA [b3945].
- H+ + Methylglyoxal + Nicotinamide adenine dinucleotide phosphate - reduced → L-Lactaldehyde + Nicotinamide adenine dinucleotide phosphate in the cytosol. L-Lactaldehyde:NADP+ 1-oxidoreductase (EC 1.1.1.283, 1.2.1.49), no gene assigned.
- Reduced glutathione + Methylglyoxal → (R)-S-Lactoylglutathione in the cytosol. Lactoylglutathione lyase (EC 4.4.1.5), encoded by gloA [b1651].
- H2O + (R)-S-Lactoylglutathione → Reduced glutathione + H+ + D-Lactate in the cytosol. Hydroxyacylglutathione hydrolase (EC 3.1.2.6), encoded by gloB [b0212].
- Dihydroxyacetone phosphate → Methylglyoxal + Phosphate in the cytosol. Methylglyoxal synthase (EC 4.2.3.3), encoded by mgsA [b0963].